Pathway: Fructose and mannose metabolism - Streptococcus pneumoniae A026 (serotype 19F)
KEGG pathway spnn00051
Organism: Streptococcus pneumoniae A026 (serotype 19F) (Prokaryotes > Bacteria > Bacilli > Streptococcus)
The steps and any description are KEGG's general ones. This genome's genes are matched to them by orthology.
Class: Metabolism > Carbohydrate metabolism

Reactions:
D-Fructose 6-phosphate <=> D-Mannose 6-phosphate. D-Mannose 6-phosphate <=> D-Fructose 6-phosphate (R00772, EC 5.3.1.8). Catalysed by mannose-6-phosphate isomerase: T308_03440.
D-Fructose => D-Fructose 6-phosphate. ATP + D-Fructose <=> ADP + D-Fructose 6-phosphate (R00760, EC 2.7.1.4). Catalysed by fructokinase: T308_07860.
D-Fructose 6-phosphate => D-Fructose 1,6-bisphosphate. ATP + D-Fructose 6-phosphate <=> ADP + D-Fructose 1,6-bisphosphate (R00756, EC 2.7.1.11). Catalysed by 6-phosphofructokinase 1: T308_06120.
D-Fructose 1,6-bisphosphate <=> D-Glyceraldehyde 3-phosphate. D-Fructose 1,6-bisphosphate <=> Glycerone phosphate + D-Glyceraldehyde 3-phosphate (R01068, EC 4.1.2.13). Catalysed by fructose-bisphosphate aldolase, class II: T308_02850.
D-Glyceraldehyde 3-phosphate <=> Glycerone phosphate (R01015, EC 5.3.1.1). Catalysed by triosephosphate isomerase (TIM): T308_07175.
D-Fructose 1-phosphate <=> Glycerone phosphate + D-Glyceraldehyde (R02568, EC 4.1.2.13). Catalysed by fructose-bisphosphate aldolase, class II: T308_02850.
D-Fructose 1-phosphate => D-Fructose 1,6-bisphosphate. ATP + D-Fructose 1-phosphate <=> ADP + D-Fructose 1,6-bisphosphate (R13203, EC 2.7.1.56). Catalysed by 1-phosphofructokinase: T308_06245.
D-Fructose => D-Fructose 1-phosphate. Protein N(pi)-phospho-L-histidine + D-Fructose <=> Protein histidine + D-Fructose 1-phosphate (R03232, EC 2.7.1.202). Catalysed by fructose PTS system EIIA component: T308_07370; fructose PTS system EIIB component: T308_07365; fructose PTS system EIIBC or EIIC component: T308_06240, T308_07360.
D-Mannose => D-Mannose 6-phosphate. Protein N(pi)-phospho-L-histidine + D-Mannose <=> Protein histidine + D-Mannose 6-phosphate (R02630, EC 2.7.1.191). Catalysed by mannose PTS system EIIA component: T308_00250, T308_10375; mannose PTS system EIIAB component: T308_01390; mannose PTS system EIIC component: T308_00240, T308_01385; mannose PTS system EIID component: T308_00245, T308_01380, T308_10360.
L-Rhamnulose => L-Rhamnulose 1-phosphate. ATP + L-Rhamnulose <=> ADP + L-Rhamnulose 1-phosphate (R03014, EC 2.7.1.5). Catalysed by rhamnulokinase: T308_10390.
L-Fucose <=> L-Fuculose (R03163, EC 5.3.1.25, 5.3.1.3). Catalysed by L-fucose/D-arabinose isomerase: fucI (T308_10345).
L-Fuculose 1-phosphate => (S)-Lactaldehyde + Glycerone phosphate. L-Fuculose 1-phosphate <=> Glycerone phosphate + (S)-Lactaldehyde (R02262, EC 4.1.2.17). Catalysed by L-fuculose-phosphate aldolase: T308_10385.
D-Allulose 6-phosphate <=> D-Fructose 6-phosphate (R09031, EC 5.1.3.-). Catalysed by D-allulose-6-phosphate 3-epimerase: T308_07355.
alpha-L-Fucopyranose <=> beta-L-Fucopyranose (R10764, EC 5.1.3.29). Catalysed by L-fucose mutarotase: T308_10380.
